L-asparagine degradation I in an organism or community that the file does not name
Subsystem of GCA_013009555.1 (dienerlab/2026_strain_course), a genome-scale metabolic model of an organism or community that the file does not name. It holds 4 reactions and 3 genes.

1. L-Glutamine amidohydrolase (rxn00189_c0), EC 3.5.1.38, 3.5.1.1
   H2O + L-Glutamine => L-Glutamate + NH3  (cytosol)
   Genes: CP046176_1_2872 or CP046176_1_3098
   KEGG R00256; MetaNetX MNXR100030

2. L-Asparagine amidohydrolase (rxn00342_c0), EC 3.5.1.38, 3.5.1.1
   H2O + L-Asparagine => NH3 + L-Aspartate  (cytosol)
   Genes: CP046176_1_2872 or CP046176_1_3098
   KEGG R00485; MetaNetX MNXR96056

3. L-Aspartate ammonia-lyase (rxn00347_c0), EC 4.3.1.1
   L-Aspartate => NH3 + Fumarate  (cytosol)
   Genes: CP046176_1_2872 or CP046176_1_2900 or CP046176_1_3098
   KEGG R00490; MetaNetX MNXR96099

4. D-Glutamine amidohydrolase (rxn01153_c0), EC 3.5.1.38, 3.5.1.1
   H2O + D-Glutamine => NH3 + D-Glutamate  (cytosol)
   Genes: CP046176_1_2872 or CP046176_1_3098
   KEGG R01579; MetaNetX MNXR107063

Genes: CP046176_1_2872, CP046176_1_3098, CP046176_1_2900